Pathway: Metabolic pathways - Echinococcus granulosus (hydatid tapeworm) (part 1 of 5)
KEGG pathway egl01100
Organism: Echinococcus granulosus (hydatid tapeworm) (Eukaryotes > Animals > other Protostomes > Flatworms)
The steps and any description are KEGG's general ones. This genome's genes are matched to them by orthology.
Only part of this genome's gene assignments is listed here.
Class: Pathway map

## Citrate cycle (TCA cycle, Krebs cycle) (module M00009, complete in this genome)
1. Acetyl-CoA + Oxaloacetate <=> Citrate. Citrate + CoA <=> Acetyl-CoA + H2O + Oxaloacetate (R00351, EC 2.3.3.1). Catalysed by citrate synthase: EGR_02955.
2. Citrate <=> Isocitrate. Citrate <=> cis-Aconitate + H2O (R01325, EC 4.2.1.3). Catalysed by aconitate hydratase: EGR_08402. Then: Isocitrate <=> cis-Aconitate + H2O (R01900, EC 4.2.1.3). Catalysed by aconitate hydratase: EGR_08402. Alternatively: Citrate <=> Isocitrate (R01324, EC 4.2.1.3). Catalysed by aconitate hydratase: EGR_08402.
3. Isocitrate <=> 2-Oxoglutarate. Isocitrate + NADP+ <=> Oxalosuccinate + NADPH + H+ (R01899, EC 1.1.1.42). Catalysed by isocitrate dehydrogenase: EGR_05070. Then: Oxalosuccinate <=> 2-Oxoglutarate + CO2 (R00268, EC 1.1.1.42). Catalysed by isocitrate dehydrogenase: EGR_05070. Alternatively: Isocitrate + NADP+ <=> 2-Oxoglutarate + CO2 + NADPH + H+ (R00267, EC 1.1.1.42). Catalysed by isocitrate dehydrogenase: EGR_05070. Alternatively: Isocitrate + NAD+ <=> 2-Oxoglutarate + CO2 + NADH + H+ (R00709, EC 1.1.1.41). Catalysed by isocitrate dehydrogenase (NAD+): EGR_07268, EGR_10009.
4. 2-Oxoglutarate + Enzyme N6-(lipoyl)lysine => [Dihydrolipoyllysine-residue succinyltransferase] S-succinyldihydrolipoyllysine. 2-Oxoglutarate + Thiamin diphosphate <=> 3-Carboxy-1-hydroxypropyl-ThPP + CO2 (R00621, EC 1.2.4.2). Catalysed by 2-oxoglutarate dehydrogenase E1 component: EGR_02306. Then: 3-Carboxy-1-hydroxypropyl-ThPP + Enzyme N6-(lipoyl)lysine <=> [Dihydrolipoyllysine-residue succinyltransferase] S-succinyldihydrolipoyllysine + Thiamin diphosphate (R03316, EC 1.2.4.2). Catalysed by 2-oxoglutarate dehydrogenase E1 component: EGR_02306. Alternatively: 2-Oxoglutarate + Enzyme N6-(lipoyl)lysine <=> [Dihydrolipoyllysine-residue succinyltransferase] S-succinyldihydrolipoyllysine + CO2 (R01700, EC 1.2.4.2). Catalysed by 2-oxoglutarate dehydrogenase E1 component: EGR_02306.
5. [Dihydrolipoyllysine-residue succinyltransferase] S-succinyldihydrolipoyllysine => Succinyl-CoA + Enzyme N6-(dihydrolipoyl)lysine. Succinyl-CoA + Enzyme N6-(dihydrolipoyl)lysine <=> CoA + [Dihydrolipoyllysine-residue succinyltransferase] S-succinyldihydrolipoyllysine (R02570, EC 2.3.1.61). Catalysed by 2-oxoglutarate dehydrogenase E2 component (dihydrolipoamide succinyltransferase): EGR_01545.
6. Enzyme N6-(dihydrolipoyl)lysine <=> Enzyme N6-(lipoyl)lysine. Enzyme N6-(dihydrolipoyl)lysine + NAD+ <=> Enzyme N6-(lipoyl)lysine + NADH + H+ (R07618, EC 1.8.1.4). Catalysed by dihydrolipoyl dehydrogenase: EGR_01706.
7. Succinyl-CoA <=> Succinate. GTP + Succinate + CoA <=> GDP + Orthophosphate + Succinyl-CoA (R00432, EC 6.2.1.4). Catalysed by succinyl-CoA synthetase alpha subunit: EGR_08424; succinyl-CoA synthetase beta subunit: EGR_07309, EGR_07916. Alternatively: ITP + Succinate + CoA <=> IDP + Orthophosphate + Succinyl-CoA (R00727, EC 6.2.1.4). Catalysed by succinyl-CoA synthetase alpha subunit: EGR_08424; succinyl-CoA synthetase beta subunit: EGR_07309, EGR_07916.
8. Succinate <=> Fumarate. Quinone + Succinate <=> Hydroquinone + Fumarate (R02164, EC 1.3.5.1). Catalysed by succinate dehydrogenase (ubiquinone) flavoprotein subunit: EGR_02366; succinate dehydrogenase (ubiquinone) iron-sulfur subunit: EGR_08638, EGR_08639; succinate dehydrogenase (ubiquinone) cytochrome b560 subunit: EGR_02629; succinate dehydrogenase (ubiquinone) membrane anchor subunit: EGR_05755.
9. Fumarate <=> (S)-Malate. (S)-Malate <=> Fumarate + H2O (R01082, EC 4.2.1.2). Catalysed by fumarate hydratase, class I: EGR_05306.
10. (S)-Malate <=> Oxaloacetate. (S)-Malate + NAD+ <=> Oxaloacetate + NADH + H+ (R00342, EC 1.1.1.37). Catalysed by malate dehydrogenase: EGR_07281, EGR_08628; malate dehydrogenase: EGR_07010.

## Pentose phosphate pathway (Pentose phosphate cycle) (module M00004, complete in this genome)
1. beta-D-Glucose 6-phosphate <=> D-Glucono-1,5-lactone 6-phosphate. beta-D-Glucose 6-phosphate + NADP+ <=> D-Glucono-1,5-lactone 6-phosphate + NADPH + H+ (R02736, EC 1.1.1.363, 1.1.1.49). Catalysed by glucose-6-phosphate 1-dehydrogenase: EGR_04173. Alternatively: beta-D-Glucose 6-phosphate + NAD+ <=> D-Glucono-1,5-lactone 6-phosphate + NADH + H+ (R10907, EC 1.1.1.363). Catalysed by glucose-6-phosphate 1-dehydrogenase: EGR_04173.
2. D-Glucono-1,5-lactone 6-phosphate <=> 6-Phospho-D-gluconate. D-Glucono-1,5-lactone 6-phosphate + H2O <=> 6-Phospho-D-gluconate (R02035, EC 3.1.1.31). Catalysed by 6-phosphogluconolactonase: EGR_02436.
3. 6-Phospho-D-gluconate <=> D-Ribulose 5-phosphate. 6-Phospho-D-gluconate + NADP+ <=> D-Ribulose 5-phosphate + CO2 + NADPH + H+ (R01528, EC 1.1.1.44). Catalysed by 6-phosphogluconate dehydrogenase: EGR_01502. Alternatively: 6-Phospho-D-gluconate + NAD+ <=> D-Ribulose 5-phosphate + CO2 + NADH + H+ (R10221, EC 1.1.1.343). Catalysed by 6-phosphogluconate dehydrogenase: EGR_01502.
4. D-Ribulose 5-phosphate <=> D-Xylulose 5-phosphate (R01529, EC 5.1.3.1). Catalysed by ribulose-phosphate 3-epimerase: EGR_00293.
5. From the product of step 3: D-Ribulose 5-phosphate <=> D-Ribose 5-phosphate. D-Ribose 5-phosphate <=> D-Ribulose 5-phosphate (R01056, EC 5.3.1.6). Catalysed by ribose 5-phosphate isomerase A: EGR_07012.
6. D-Ribose 5-phosphate + D-Xylulose 5-phosphate <=> Sedoheptulose 7-phosphate + D-Glyceraldehyde 3-phosphate. Sedoheptulose 7-phosphate + D-Glyceraldehyde 3-phosphate <=> D-Ribose 5-phosphate + D-Xylulose 5-phosphate (R01641, EC 2.2.1.1). Catalysed by transketolase: EGR_09975.
7. Sedoheptulose 7-phosphate + D-Glyceraldehyde 3-phosphate <=> D-Erythrose 4-phosphate + D-Fructose 6-phosphate (R08575, EC 2.2.1.2). Catalysed by transaldolase: EGR_10111.
8. D-Erythrose 4-phosphate + D-Xylulose 5-phosphate <=> D-Fructose 6-phosphate + D-Glyceraldehyde 3-phosphate. D-Fructose 6-phosphate + D-Glyceraldehyde 3-phosphate <=> D-Erythrose 4-phosphate + D-Xylulose 5-phosphate (R01067, EC 2.2.1.1). Catalysed by transketolase: EGR_09975.
9. D-Fructose 6-phosphate <=> alpha-D-Glucose 6-phosphate. alpha-D-Glucose 6-phosphate <=> D-Fructose 6-phosphate (R13199, EC 5.3.1.9). Catalysed by glucose-6-phosphate isomerase: EGR_02782.
10. alpha-D-Glucose 6-phosphate <=> beta-D-Glucose 6-phosphate (R02739, EC 5.3.1.9). Catalysed by glucose-6-phosphate isomerase: EGR_02782.

## Glycolysis (Embden-Meyerhof pathway), glucose => pyruvate (module M00001, complete in this genome)
1. alpha-D-Glucose <=> alpha-D-Glucose 6-phosphate. ATP + alpha-D-Glucose <=> ADP + alpha-D-Glucose 6-phosphate (R01786, EC 2.7.1.1). Catalysed by hexokinase: EGR_00990, EGR_01003, EGR_05849, EGR_05852. Alternatively: alpha-D-Glucose + ADP <=> alpha-D-Glucose 6-phosphate + AMP (R09085, EC 2.7.1.147). Catalysed by ADP-dependent glucokinase: EGR_09230.
2. alpha-D-Glucose 6-phosphate <=> D-Fructose 6-phosphate. Reaction R13199 (EGR_02782), as in step 9 of module M00004.
3. D-Fructose 6-phosphate <=> D-Fructose 1,6-bisphosphate. ATP + D-Fructose 6-phosphate <=> ADP + D-Fructose 1,6-bisphosphate (R00756, EC 2.7.1.11). Catalysed by 6-phosphofructokinase 1: EGR_07554.
4. D-Fructose 1,6-bisphosphate <=> Glycerone phosphate + D-Glyceraldehyde 3-phosphate (R01068, EC 4.1.2.13). Catalysed by fructose-bisphosphate aldolase, class I: EGR_00458, EGR_00968, EGR_00969, EGR_02622.
5. Glycerone phosphate <=> D-Glyceraldehyde 3-phosphate. D-Glyceraldehyde 3-phosphate <=> Glycerone phosphate (R01015, EC 5.3.1.1). Catalysed by triosephosphate isomerase (TIM): EGR_08633.
6. D-Glyceraldehyde 3-phosphate <=> 3-Phospho-D-glyceroyl phosphate. D-Glyceraldehyde 3-phosphate + Orthophosphate + NAD+ <=> 3-Phospho-D-glyceroyl phosphate + NADH + H+ (R01061, EC 1.2.1.12). Catalysed by glyceraldehyde 3-phosphate dehydrogenase (phosphorylating): EGR_03740, EGR_05325.
7. 3-Phospho-D-glyceroyl phosphate <=> 3-Phospho-D-glycerate. ATP + 3-Phospho-D-glycerate <=> ADP + 3-Phospho-D-glyceroyl phosphate (R01512, EC 2.7.2.3). Catalysed by phosphoglycerate kinase: EGR_05752.
8. 3-Phospho-D-glycerate <=> 2-Phospho-D-glycerate. 2-Phospho-D-glycerate <=> 3-Phospho-D-glycerate (R01518, EC 5.4.2.11). Catalysed by 2,3-bisphosphoglycerate-dependent phosphoglycerate mutase: EGR_00140, EGR_00439, EGR_00440.
9. 2-Phospho-D-glycerate <=> Phosphoenolpyruvate. 2-Phospho-D-glycerate <=> Phosphoenolpyruvate + H2O (R00658, EC 4.2.1.11). Catalysed by enolase 1/2/3: EGR_07232, EGR_09630, EGR_09632.
10. Phosphoenolpyruvate <=> Pyruvate. ATP + Pyruvate <=> ADP + Phosphoenolpyruvate (R00200, EC 2.7.1.40). Catalysed by pyruvate kinase: EGR_00892, EGR_02894, EGR_02895, EGR_04256, EGR_04448.

## Gluconeogenesis, oxaloacetate => fructose-6P (module M00003, complete in this genome)
1. Oxaloacetate <=> Phosphoenolpyruvate. GTP + Oxaloacetate <=> GDP + Phosphoenolpyruvate + CO2 (R00431, EC 4.1.1.32). Catalysed by phosphoenolpyruvate carboxykinase (GTP): EGR_07484. Alternatively: ITP + Oxaloacetate <=> IDP + Phosphoenolpyruvate + CO2 (R00726, EC 4.1.1.32). Catalysed by phosphoenolpyruvate carboxykinase (GTP): EGR_07484.
2. Phosphoenolpyruvate <=> 2-Phospho-D-glycerate. Reaction R00658 (EGR_07232, EGR_09630, EGR_09632), as in step 9 of module M00001.
3. 2-Phospho-D-glycerate <=> 3-Phospho-D-glycerate. Reaction R01518 (EGR_00140, EGR_00439, EGR_00440), as in step 8 of module M00001.
4. 3-Phospho-D-glycerate <=> 3-Phospho-D-glyceroyl phosphate. Reaction R01512 (EGR_05752), as in step 7 of module M00001.
5. 3-Phospho-D-glyceroyl phosphate <=> D-Glyceraldehyde 3-phosphate. Reaction R01061 (EGR_03740, EGR_05325), as in step 6 of module M00001.
6. D-Glyceraldehyde 3-phosphate <=> Glycerone phosphate. Reaction R01015 (EGR_08633), as in step 5 of module M00001.
7. Glycerone phosphate + D-Glyceraldehyde 3-phosphate <=> D-Fructose 1,6-bisphosphate. Reaction R01068 (EGR_00458, EGR_00968, EGR_00969, EGR_02622), as in step 4 of module M00001.
8. D-Fructose 1,6-bisphosphate <=> D-Fructose 6-phosphate. D-Fructose 1,6-bisphosphate + H2O <=> D-Fructose 6-phosphate + Orthophosphate (R00762, EC 3.1.3.11). Catalysed by fructose-1,6-bisphosphatase I: EGR_07106.

## Deoxyribonucleotide biosynthesis, ADP/GDP/CDP/UDP => dATP/dGTP/dCTP/dUTP (module M00053, complete in this genome)
1. ADP <=> dADP. dADP + Thioredoxin disulfide + H2O <=> Thioredoxin + ADP (R02017, EC 1.17.4.1). Catalysed by ribonucleoside-diphosphate reductase subunit M1: EGR_01293; ribonucleoside-diphosphate reductase subunit M2: EGR_02227.
2. dADP <=> dATP. ATP + dADP <=> ADP + dATP (R01137, EC 2.7.4.6). Catalysed by nucleoside-diphosphate kinase: EGR_02422, EGR_05582; adenylate/nucleoside-diphosphate kinase: EGR_09767.
3. New starting compound: GDP <=> dGDP. dGDP + Thioredoxin disulfide + H2O <=> GDP + Thioredoxin (R02019, EC 1.17.4.1). Catalysed by ribonucleoside-diphosphate reductase subunit M1: EGR_01293; ribonucleoside-diphosphate reductase subunit M2: EGR_02227.
4. dGDP <=> dGTP. ATP + dGDP <=> ADP + dGTP (R01857, EC 2.7.4.6). Catalysed by nucleoside-diphosphate kinase: EGR_02422, EGR_05582; adenylate/nucleoside-diphosphate kinase: EGR_09767.
5. New starting compound: CDP <=> dCDP. dCDP + Thioredoxin disulfide + H2O <=> Thioredoxin + CDP (R02024, EC 1.17.4.1). Catalysed by ribonucleoside-diphosphate reductase subunit M1: EGR_01293; ribonucleoside-diphosphate reductase subunit M2: EGR_02227.
6. dCDP <=> dCTP. ATP + dCDP <=> ADP + dCTP (R02326, EC 2.7.4.6). Catalysed by nucleoside-diphosphate kinase: EGR_02422, EGR_05582; adenylate/nucleoside-diphosphate kinase: EGR_09767.
7. New starting compound: UDP <=> dUDP. dUDP + Thioredoxin disulfide + H2O <=> Thioredoxin + UDP (R02018, EC 1.17.4.1). Catalysed by ribonucleoside-diphosphate reductase subunit M1: EGR_01293; ribonucleoside-diphosphate reductase subunit M2: EGR_02227.
8. dUDP <=> dUTP. ATP + dUDP <=> ADP + dUTP (R02331, EC 2.7.4.6). Catalysed by nucleoside-diphosphate kinase: EGR_02422, EGR_05582; adenylate/nucleoside-diphosphate kinase: EGR_09767.

## Pyrimidine degradation, uracil => beta-alanine, thymine => 3-aminoisobutanoate (module M00046, complete in this genome)
1. Uracil <=> 5,6-Dihydrouracil. 5,6-Dihydrouracil + NADP+ <=> Uracil + NADPH + H+ (R00978, EC 1.3.1.2). Catalysed by dihydropyrimidine dehydrogenase (NADP+): EGR_09764.
2. 5,6-Dihydrouracil <=> 3-Ureidopropionate. 5,6-Dihydrouracil + H2O <=> 3-Ureidopropionate (R02269, EC 3.5.2.2). Catalysed by dihydropyrimidinase: EGR_02056.
3. 3-Ureidopropionate <=> beta-Alanine. 3-Ureidopropionate + H2O <=> beta-Alanine + CO2 + Ammonia (R00905, EC 3.5.1.6). Catalysed by beta-ureidopropionase: EGR_01138.
4. New starting compound: Thymine <=> (R)-5,6-Dihydrothymine. (R)-5,6-Dihydrothymine + NADP+ <=> Thymine + NADPH + H+ (R01415, EC 1.3.1.2). Catalysed by dihydropyrimidine dehydrogenase (NADP+): EGR_09764.
5. (R)-5,6-Dihydrothymine <=> (R)-3-Ureidoisobutyrate. (R)-5,6-Dihydrothymine + H2O <=> (R)-3-Ureidoisobutyrate (R03055, EC 3.5.2.2). Catalysed by dihydropyrimidinase: EGR_02056.
6. (R)-3-Ureidoisobutyrate <=> (R)-3-Amino-2-methylpropanoate. (R)-3-Ureidoisobutyrate + H2O <=> (R)-3-Amino-2-methylpropanoate + CO2 + Ammonia (R04666, EC 3.5.1.6). Catalysed by beta-ureidopropionase: EGR_01138.

## Tetrahydrobiopterin biosynthesis, GTP => BH4 (module M00842, complete in this genome)
1. GTP <=> Formamidopyrimidine nucleoside triphosphate. GTP + H2O <=> Formamidopyrimidine nucleoside triphosphate (R00428, EC 3.5.4.16). Catalysed by GTP cyclohydrolase IA: EGR_05047.
2. Formamidopyrimidine nucleoside triphosphate <=> 2,5-Diaminopyrimidine nucleoside triphosphate. Formamidopyrimidine nucleoside triphosphate + H2O <=> 2,5-Diaminopyrimidine nucleoside triphosphate + Formate (R05046, EC 3.5.4.16). Catalysed by GTP cyclohydrolase IA: EGR_05047.
3. 2,5-Diaminopyrimidine nucleoside triphosphate <=> 2,5-Diamino-6-(5'-triphosphoryl-3',4'-trihydroxy-2'-oxopentyl)-amino-4-oxopyrimidine (R05048, EC 3.5.4.16). Catalysed by GTP cyclohydrolase IA: EGR_05047.
4. 2,5-Diamino-6-(5'-triphosphoryl-3',4'-trihydroxy-2'-oxopentyl)-amino-4-oxopyrimidine <=> 7,8-Dihydroneopterin 3'-triphosphate. 7,8-Dihydroneopterin 3'-triphosphate + H2O <=> 2,5-Diamino-6-(5'-triphosphoryl-3',4'-trihydroxy-2'-oxopentyl)-amino-4-oxopyrimidine (R04639, EC 3.5.4.16). Catalysed by GTP cyclohydrolase IA: EGR_05047.
5. 7,8-Dihydroneopterin 3'-triphosphate <=> 6-Pyruvoyltetrahydropterin. 7,8-Dihydroneopterin 3'-triphosphate <=> 6-Pyruvoyltetrahydropterin + Triphosphate (R04286, EC 4.2.3.12). Catalysed by 6-pyruvoyltetrahydropterin/6-carboxytetrahydropterin synthase: EGR_07892.
6. 6-Pyruvoyltetrahydropterin <=> Tetrahydrobiopterin. Tetrahydrobiopterin + 2 NADP+ <=> 6-Pyruvoyltetrahydropterin + 2 NADPH + 2 H+ (R08208, EC 1.1.1.153). Catalysed by sepiapterin reductase: EGR_05730.

## Guanine ribonucleotide biosynthesis, IMP => GDP,GTP (module M00050, complete in this genome)
1. IMP <=> Xanthosine 5'-phosphate. IMP + NAD+ + H2O <=> Xanthosine 5'-phosphate + NADH + H+ (R01130, EC 1.1.1.205). Catalysed by IMP dehydrogenase: EGR_04088.
2. Xanthosine 5'-phosphate <=> GMP. ATP + Xanthosine 5'-phosphate + Ammonia <=> AMP + Diphosphate + GMP (R01230, EC 6.3.5.2). Catalysed by GMP synthase (glutamine-hydrolysing): EGR_08435. Alternatively: ATP + Xanthosine 5'-phosphate + L-Glutamine + H2O <=> AMP + Diphosphate + GMP + L-Glutamate (R01231, EC 6.3.5.2). Catalysed by GMP synthase (glutamine-hydrolysing): EGR_08435.
3. GMP <=> GDP. ATP + GMP <=> ADP + GDP (R00332, EC 2.7.4.8). Catalysed by guanylate kinase: EGR_02947, EGR_05914, EGR_10122.
4. GDP <=> GTP. ATP + GDP <=> ADP + GTP (R00330, EC 2.7.4.6). Catalysed by nucleoside-diphosphate kinase: EGR_02422, EGR_05582; adenylate/nucleoside-diphosphate kinase: EGR_09767.

## N-glycan precursor trimming (module M00073, complete in this genome)
1. (Glc)3 (GlcNAc)2 (Man)9 (Asn)1 <=> (Glc)2 (GlcNAc)2 (Man)9 (Asn)1. H2O + G00009 <=> beta-D-Glucose + G00171 (R05979, EC 3.2.1.106). Catalysed by mannosyl-oligosaccharide glucosidase: EGR_08968.
2. (Glc)2 (GlcNAc)2 (Man)9 (Asn)1 <=> (Glc)1 (GlcNAc)2 (Man)9 (Asn)1. H2O + G00171 <=> D-Glucose + G00010 (R05980, EC 3.2.1.207). Catalysed by mannosyl-oligosaccharide alpha-1,3-glucosidase: EGR_04461.
3. (Glc)1 (GlcNAc)2 (Man)9 (Asn)1 <=> (GlcNAc)2 (Man)9 (Asn)1. H2O + G00010 <=> D-Glucose + G00011 (R05981, EC 3.2.1.207). Catalysed by mannosyl-oligosaccharide alpha-1,3-glucosidase: EGR_04461.
4. (GlcNAc)2 (Man)9 (Asn)1 <=> (GlcNAc)2 (Man)8 (Asn)1. H2O + G00011 <=> D-Mannose + G10694 (R06722, EC 3.2.1.209). Catalysed by endoplasmic reticulum Man9GlcNAc2 1,2-alpha-mannosidase: EGR_00365.
5. (GlcNAc)2 (Man)8 (Asn)1 <=> (GlcNAc)2 (Man)5 (Asn)1. G10694 + 3 H2O <=> G00012 + 3 D-Mannose (R12479, EC 3.2.1.113). Catalysed by mannosyl-oligosaccharide alpha-1,2-mannosidase: EGR_04601.

## Adenine ribonucleotide biosynthesis, IMP => ADP,ATP (module M00049, complete in this genome)
1. IMP <=> N6-(1,2-Dicarboxyethyl)-AMP. GTP + IMP + L-Aspartate <=> GDP + Orthophosphate + N6-(1,2-Dicarboxyethyl)-AMP (R01135, EC 6.3.4.4). Catalysed by adenylosuccinate synthase: EGR_03221.
2. N6-(1,2-Dicarboxyethyl)-AMP <=> AMP. N6-(1,2-Dicarboxyethyl)-AMP <=> Fumarate + AMP (R01083, EC 4.3.2.2). Catalysed by adenylosuccinate lyase: EGR_08614.
3. AMP <=> ADP. ATP + AMP <=> 2 ADP (R00127, EC 2.7.4.3). Catalysed by adenylate kinase: EGR_02376, EGR_03644, EGR_04123, EGR_06692, EGR_07311; adenylate kinase: EGR_01577; adenylate/nucleoside-diphosphate kinase: EGR_09767.
4. ADP <=> ATP. ATP + NDP <=> ADP + Nucleoside triphosphate (R00331, EC 2.7.4.6). Catalysed by nucleoside-diphosphate kinase: EGR_02422, EGR_05582; adenylate/nucleoside-diphosphate kinase: EGR_09767.

## Inositol phosphate metabolism, PI=> PIP2 => Ins(1,4,5)P3 => Ins(1,3,4,5)P4 (module M00130, complete in this genome)
1. 1-Phosphatidyl-D-myo-inositol <=> 1-Phosphatidyl-1D-myo-inositol 4-phosphate. ATP + 1-Phosphatidyl-D-myo-inositol <=> ADP + 1-Phosphatidyl-1D-myo-inositol 4-phosphate (R03361, EC 2.7.1.67). Catalysed by phosphatidylinositol 4-kinase A: EGR_00138; phosphatidylinositol 4-kinase type 2: EGR_06161; phosphatidylinositol 4-kinase B: EGR_06619.
2. 1-Phosphatidyl-1D-myo-inositol 4-phosphate <=> 1-Phosphatidyl-D-myo-inositol 4,5-bisphosphate. ATP + 1-Phosphatidyl-1D-myo-inositol 4-phosphate <=> ADP + 1-Phosphatidyl-D-myo-inositol 4,5-bisphosphate (R03469, EC 2.7.1.68). Catalysed by 1-phosphatidylinositol-4-phosphate 5-kinase: EGR_00885.
3. 1-Phosphatidyl-D-myo-inositol 4,5-bisphosphate <=> D-myo-Inositol 1,4,5-trisphosphate. 1-Phosphatidyl-D-myo-inositol 4,5-bisphosphate + H2O <=> D-myo-Inositol 1,4,5-trisphosphate + 1,2-Diacyl-sn-glycerol (R03435, EC 3.1.4.11). Catalysed by phosphatidylinositol phospholipase C, beta: EGR_00105.
4. D-myo-Inositol 1,4,5-trisphosphate <=> 1D-myo-Inositol 1,3,4,5-tetrakisphosphate. ATP + D-myo-Inositol 1,4,5-trisphosphate <=> ADP + 1D-myo-Inositol 1,3,4,5-tetrakisphosphate (R03433, EC 2.7.1.127). Catalysed by 1D-myo-inositol-triphosphate 3-kinase: EGR_01761.

## Galactose degradation, Leloir pathway, galactose => alpha-D-glucose-1P (module M00632, complete in this genome)
1. D-Galactose <=> alpha-D-Galactose (R10619, EC 5.1.3.3). Catalysed by aldose 1-epimerase: EGR_01570.
2. alpha-D-Galactose <=> alpha-D-Galactose 1-phosphate. ATP + alpha-D-Galactose <=> ADP + alpha-D-Galactose 1-phosphate (R01092, EC 2.7.1.6). Catalysed by galactokinase: EGR_07631.
3. alpha-D-Galactose 1-phosphate + UDP-glucose <=> UDP-alpha-D-galactose + D-Glucose 1-phosphate. UDP-glucose + alpha-D-Galactose 1-phosphate <=> D-Glucose 1-phosphate + UDP-alpha-D-galactose (R00955, EC 2.7.7.12). Catalysed by UDPglucose--hexose-1-phosphate uridylyltransferase: EGR_04706.
4. UDP-alpha-D-galactose <=> UDP-glucose. UDP-glucose <=> UDP-alpha-D-galactose (R00291, EC 5.1.3.2). Catalysed by UDP-glucose 4-epimerase: EGR_02665.

## Triacylglycerol biosynthesis (module M00089, complete in this genome)
1. sn-Glycerol 3-phosphate <=> 1-Acyl-sn-glycerol 3-phosphate. sn-Glycerol 3-phosphate + Acyl-CoA <=> 1-Acyl-sn-glycerol 3-phosphate + CoA (R00851, EC 2.3.1.15). Catalysed by glycerol-3-phosphate O-acyltransferase 3/4: EGR_09159.
2. 1-Acyl-sn-glycerol 3-phosphate <=> Phosphatidate. Phosphatidate + CoA <=> 1-Acyl-sn-glycerol 3-phosphate + Acyl-CoA (R02241, EC 2.3.1.51). Catalysed by lysophosphatidate acyltransferase: EGR_01864; lysocardiolipin and lysophospholipid acyltransferase: EGR_07790; lysophospholipid acyltransferase 1/2: EGR_02584, EGR_07462, EGR_10564; lysophosphatidiate acyltransferase: EGR_02211.
3. Phosphatidate <=> 1,2-Diacyl-sn-glycerol. Phosphatidate + H2O <=> 1,2-Diacyl-sn-glycerol + Orthophosphate (R02239, EC 3.1.3.4). Catalysed by phospholipid phosphatase: EGR_09388, EGR_10190; phosphatidate phosphatase LPIN: EGR_03466, EGR_04186.
4. 1,2-Diacyl-sn-glycerol <=> Triacylglycerol. Triacylglycerol + CoA <=> 1,2-Diacyl-sn-glycerol + Acyl-CoA (R02251, EC 2.3.1.20). Catalysed by diacylglycerol O-acyltransferase 1: EGR_02006.

## C10-C20 isoprenoid biosynthesis, non-plant eukaryotes (module M00367, complete in this genome)
1. Dimethylallyl diphosphate + Isopentenyl diphosphate <=> Geranyl diphosphate. Dimethylallyl diphosphate + Isopentenyl diphosphate <=> Diphosphate + Geranyl diphosphate (R01658, EC 2.5.1.1). Catalysed by farnesyl diphosphate synthase: EGR_05723; geranylgeranyl diphosphate synthase, type III: EGR_03356.
2. Geranyl diphosphate + Isopentenyl diphosphate <=> trans,trans-Farnesyl diphosphate. Geranyl diphosphate + Isopentenyl diphosphate <=> Diphosphate + trans,trans-Farnesyl diphosphate (R02003, EC 2.5.1.10). Catalysed by farnesyl diphosphate synthase: EGR_05723; geranylgeranyl diphosphate synthase, type III: EGR_03356.
3. trans,trans-Farnesyl diphosphate + Isopentenyl diphosphate <=> Geranylgeranyl diphosphate. trans,trans-Farnesyl diphosphate + Isopentenyl diphosphate <=> Diphosphate + Geranylgeranyl diphosphate (R02061, EC 2.5.1.29). Catalysed by geranylgeranyl diphosphate synthase, type III: EGR_03356.

## Glycosaminoglycan biosynthesis, heparan sulfate backbone (module M00059, complete in this genome)
1. (Gal)2 (GlcA)1 (Xyl)1 (Ser)1 <=> (Gal)2 (GlcA)1 (GlcNAc)1 (Xyl)1 (Ser)1. UDP-N-acetyl-D-glucosamine + G00157 <=> UDP + G00162 (R05930, EC 2.4.1.223). Catalysed by alpha-1,4-N-acetylglucosaminyltransferase EXTL3: EGR_06675, EGR_08543.
2. (Gal)2 (GlcA)1 (GlcNAc)1 (Xyl)1 (Ser)1 <=> (Gal)2 (GlcA)2 (GlcNAc)1 (Xyl)1 (Ser)1. UDP-D-glucuronate + G00162 <=> UDP + G00163 (R05935, EC 2.4.1.225). Catalysed by glucuronyl/N-acetylglucosaminyl transferase EXT1: EGR_02934.
3. (Gal)2 (GlcA)2 (GlcNAc)1 (Xyl)1 (Ser)1 <=> (Gal)2 (GlcA)2 (GlcNAc)2 (Xyl)1 (Ser)1. UDP-N-acetyl-D-glucosamine + G00163 <=> UDP + G00164 (R05936, EC 2.4.1.224). Catalysed by alpha-1,4-N-acetylglucosaminyltransferase EXTL3: EGR_06675, EGR_08543.

## Acylglycerol degradation (module M00098, complete in this genome)
1. Triacylglycerol <=> 1,2-Diacyl-sn-glycerol. Triacylglycerol + H2O <=> 1,2-Diacyl-sn-glycerol + Fatty acid (R02250, EC 3.1.1.3). Catalysed by bile salt-stimulated lipase: EGR_11290.
2. 1,2-Diacyl-sn-glycerol <=> 1-Acylglycerol. 1,2-Diacyl-sn-glycerol + H2O <=> 1-Acylglycerol + Fatty acid (R02687, EC 3.1.1.3). Catalysed by bile salt-stimulated lipase: EGR_11290.
3. 1-Acylglycerol <=> Glycerol. 1-Acylglycerol + H2O <=> Glycerol + Fatty acid (R01351, EC 3.1.1.23). Catalysed by abhydrolase domain-containing protein 16A: EGR_02437.

## UDP-Glc biosynthesis, Glc => UDP-Glc (module M00549, complete in this genome)
1. alpha-D-Glucose <=> alpha-D-Glucose 6-phosphate. Reaction R01786 (EGR_00990, EGR_01003, EGR_05849, EGR_05852), as in step 1 of module M00001.
2. alpha-D-Glucose 6-phosphate <=> D-Glucose 1-phosphate. D-Glucose 1-phosphate <=> alpha-D-Glucose 6-phosphate (R00959, EC 5.4.2.2). Catalysed by phosphoglucomutase: EGR_06188; phosphoglucomutase / phosphopentomutase: EGR_08839.
3. D-Glucose 1-phosphate <=> UDP-glucose. UTP + D-Glucose 1-phosphate <=> Diphosphate + UDP-glucose (R00289, EC 2.7.7.9). Catalysed by UTP--glucose-1-phosphate uridylyltransferase: EGR_01474, EGR_04232.

## Phosphatidylethanolamine (PE) biosynthesis, ethanolamine => PE (module M00092, complete in this genome)
1. Ethanolamine <=> Ethanolamine phosphate. ATP + Ethanolamine <=> ADP + Ethanolamine phosphate (R01468, EC 2.7.1.82). Catalysed by ethanolamine kinase: EGR_08198; choline/ethanolamine kinase: EGR_00848.
2. Ethanolamine phosphate <=> CDP-ethanolamine. CTP + Ethanolamine phosphate <=> Diphosphate + CDP-ethanolamine (R02038, EC 2.7.7.14). Catalysed by ethanolamine-phosphate cytidylyltransferase: EGR_05698.
3. CDP-ethanolamine <=> Phosphatidylethanolamine. CDP-ethanolamine + 1,2-Diacyl-sn-glycerol <=> CMP + Phosphatidylethanolamine (R02057, EC 2.7.8.1). Catalysed by ethanolaminephosphotransferase: EGR_02510.

## Glycogen biosynthesis, glucose-1P => glycogen/starch (module M00854, complete in this genome)
1. D-Glucose 1-phosphate <=> UDP-glucose. Reaction R00289 (EGR_01474, EGR_04232), as in step 3 of module M00549.
2. UDP-glucose <=> Amylose. UDP-glucose + Amylose <=> UDP + Amylose (R00292, EC 2.4.1.11). Catalysed by glycogen synthase: EGR_02939; glycogenin: EGR_04228.
3. From the substrate of step 1: D-Glucose 1-phosphate <=> ADP-glucose. Reaction R00948.
4. ADP-glucose <=> Amylose. Reaction R02421.
5. Amylose <=> Starch (R02110, EC 2.4.1.18). Catalysed by 1,4-alpha-glucan branching enzyme: EGR_06038.

## Lipoic acid biosynthesis, animals and bacteria, octanoyl-ACP => dihydrolipoyl-H => dihydrolipoyl-E2 (module M00883, complete in this genome)
1. Octanoyl-[acp] <=> [Glycine cleavage system H]-N6-octanoyl-L-lysine. Octanoyl-[acp] + Glycine cleavage system H <=> [Glycine cleavage system H]-N6-octanoyl-L-lysine + Acyl-carrier protein (R12428, EC 2.3.1.181). Catalysed by lipoyl(octanoyl) transferase 2: EGR_02434.
2. [Glycine cleavage system H]-N6-octanoyl-L-lysine <=> Dihydrolipoylprotein. [Glycine cleavage system H]-N6-octanoyl-L-lysine + [Fe-S] cluster scaffold protein carrying a [4Fe-4S]2+ cluster + 2 S-Adenosyl-L-methionine + 2 Reduced [2Fe-2S] ferredoxin + 8 H+ <=> Dihydrolipoylprotein + [Fe-S] cluster scaffold protein + 2 Hydrogen sulfide + 4 Fe2+ + 2 L-Methionine + 2 5'-Deoxyadenosine + 2 Oxidized [2Fe-2S] ferredoxin (R12424, EC 2.8.1.8). Catalysed by lipoyl synthase: EGR_02899.
3. Dihydrolipoylprotein <=> Enzyme N6-(dihydrolipoyl)lysine. Dihydrolipoylprotein + Lipoyl-carrier protein E2 <=> Glycine cleavage system H + Enzyme N6-(dihydrolipoyl)lysine (R12432, EC 2.3.1.204). Catalysed by lipoyltransferase 1: EGR_01392.

## GDP-Man biosynthesis, Man => GDP-Man (module M01015, complete in this genome)
1. D-Mannose <=> D-Mannose 6-phosphate. ATP + D-Mannose <=> ADP + D-Mannose 6-phosphate (R01326, EC 2.7.1.1). Catalysed by hexokinase: EGR_00990, EGR_01003, EGR_05849, EGR_05852.
2. D-Mannose 6-phosphate <=> D-Mannose 1-phosphate (R01818, EC 5.4.2.8). Catalysed by phosphomannomutase: EGR_06847.
3. D-Mannose 1-phosphate <=> GDP-mannose. GTP + D-Mannose 1-phosphate <=> Diphosphate + GDP-mannose (R00885, EC 2.7.7.13). Catalysed by mannose-1-phosphate guanylyltransferase: EGR_02630, EGR_06148, EGR_08856.

## Sphingosine degradation (module M00100, complete in this genome)
1. Sphingosine <=> Sphingosine 1-phosphate. Sphingosine + ATP <=> Sphingosine 1-phosphate + ADP (R01926, EC 2.7.1.91). Catalysed by sphingosine kinase: EGR_07693.
2. Sphingosine 1-phosphate <=> Ethanolamine phosphate. Sphingosine 1-phosphate <=> Ethanolamine phosphate + Hexadecenal (R06516, EC 4.1.2.27). Catalysed by sphinganine-1-phosphate aldolase: EGR_02861.

## Glycogen degradation, glycogen => glucose-6P (module M00855, complete in this genome)
1. Starch <=> D-Glucose 1-phosphate. Starch + Orthophosphate <=> Amylose + D-Glucose 1-phosphate (R02111, EC 2.4.1.1). Catalysed by glycogen phosphorylase: EGR_02535, EGR_06545; glycogen debranching enzyme: EGR_01998.
2. D-Glucose 1-phosphate <=> D-Glucose 6-phosphate (R08639, EC 5.4.2.2). Catalysed by phosphoglucomutase: EGR_06188.

## GDP-L-Fuc biosynthesis, GDP-Man => GDP-L-Fuc (module M01016, complete in this genome)
1. GDP-mannose <=> GDP-4-dehydro-6-deoxy-D-mannose. GDP-mannose <=> GDP-4-dehydro-6-deoxy-D-mannose + H2O (R00888, EC 4.2.1.47). Catalysed by GDPmannose 4,6-dehydratase: EGR_09929.
2. GDP-4-dehydro-6-deoxy-D-mannose <=> GDP-L-fucose. GDP-L-fucose + NADP+ <=> GDP-4-dehydro-6-deoxy-D-mannose + NADPH + H+ (R05692, EC 1.1.1.271). Catalysed by GDP-L-fucose synthase: EGR_01085.

## N-glycan precursor biosynthesis (module M00055, partly present)
1. Dolichyl phosphate <=> N-Acetyl-D-glucosaminyldiphosphodolichol. UDP-N-acetyl-alpha-D-glucosamine + Dolichyl phosphate <=> UMP + N-Acetyl-D-glucosaminyldiphosphodolichol (R05969, EC 2.7.8.15). Catalysed by UDP-N-acetylglucosamine--dolichyl-phosphate N-acetylglucosaminephosphotransferase: EGR_09477.
2. N-Acetyl-D-glucosaminyldiphosphodolichol <=> N,N'-Chitobiosyldiphosphodolichol. UDP-N-acetyl-D-glucosamine + N-Acetyl-D-glucosaminyldiphosphodolichol <=> UDP + N,N'-Chitobiosyldiphosphodolichol (R05970, EC 2.4.1.141). Catalysed by beta-1,4-N-acetylglucosaminyltransferase: EGR_07917.
3. N,N'-Chitobiosyldiphosphodolichol <=> (GlcNAc)2 (Man)1 (PP-Dol)1. GDP-D-mannose + N,N'-Chitobiosyldiphosphodolichol <=> GDP + G00003 (R05972, EC 2.4.1.142). Catalysed by beta-1,4-mannosyltransferase: EGR_04226.
4. (GlcNAc)2 (Man)1 (PP-Dol)1 <=> (GlcNAc)2 (Man)2 (PP-Dol)1. GDP-D-mannose + G00003 <=> GDP + G00004 (R05973, EC 2.4.1.132). Catalysed by alpha-1,3/alpha-1,6-mannosyltransferase: EGR_09601.
5. (GlcNAc)2 (Man)2 (PP-Dol)1 <=> (GlcNAc)2 (Man)3 (PP-Dol)1. GDP-D-mannose + G00004 <=> GDP + G00005 (R06238, EC 2.4.1.257). Catalysed by alpha-1,3/alpha-1,6-mannosyltransferase: EGR_09601.
6. (GlcNAc)2 (Man)3 (PP-Dol)1 <=> (GlcNAc)2 (Man)4 (PP-Dol)1. G00005 + GDP-D-mannose <=> G10526 + GDP (R06127, EC 2.4.1.131). Catalysed by alpha-1,2-mannosyltransferase: EGR_04314.
7. (GlcNAc)2 (Man)4 (PP-Dol)1 <=> (GlcNAc)2 (Man)5 (PP-Dol)1. G10526 + GDP-D-mannose <=> G00006 + GDP (R06128, EC 2.4.1.131). Catalysed by alpha-1,2-mannosyltransferase: EGR_04314.
8. (GlcNAc)2 (Man)5 (PP-Dol)1 <=> (GlcNAc)2 (Man)6 (PP-Dol)1. Dolichyl phosphate D-mannose + G00006 <=> Dolichyl phosphate + G10595 (R06258, EC 2.4.1.258). Catalysed by alpha-1,3-mannosyltransferase: EGR_05095, EGR_05102.
9. (GlcNAc)2 (Man)6 (PP-Dol)1 <=> (GlcNAc)2 (Man)7 (PP-Dol)1. Reaction R06259.
10. (GlcNAc)2 (Man)7 (PP-Dol)1 <=> (GlcNAc)2 (Man)8 (PP-Dol)1. Dolichyl phosphate D-mannose + G10596 <=> Dolichyl phosphate + G10597 (R06260, EC 2.4.1.260). Catalysed by alpha-1,6-mannosyltransferase: EGR_00931.
11. (GlcNAc)2 (Man)8 (PP-Dol)1 <=> (GlcNAc)2 (Man)9 (PP-Dol)1. Reaction R06261.
12. From the substrate of step 1: Dolichyl phosphate <=> Dolichyl beta-D-glucosyl phosphate. UDP-glucose + Dolichyl phosphate <=> UDP + Dolichyl beta-D-glucosyl phosphate (R01005, EC 2.4.1.117). Catalysed by dolichyl-phosphate beta-glucosyltransferase: EGR_01390.
13. Dolichyl beta-D-glucosyl phosphate + (GlcNAc)2 (Man)9 (PP-Dol)1 <=> (Glc)1 (GlcNAc)2 (Man)9 (PP-Dol)1. Dolichyl D-glucosyl phosphate + G00007 <=> Dolichyl phosphate + G10598 (R06262, EC 2.4.1.267). Catalysed by alpha-1,3-glucosyltransferase: EGR_03476.
14. (Glc)1 (GlcNAc)2 (Man)9 (PP-Dol)1 <=> (Glc)2 (GlcNAc)2 (Man)9 (PP-Dol)1. Dolichyl D-glucosyl phosphate + G10598 <=> Dolichyl phosphate + G10599 (R06263, EC 2.4.1.265). Catalysed by alpha-1,3-glucosyltransferase: EGR_08455.
15. (Glc)2 (GlcNAc)2 (Man)9 (PP-Dol)1 <=> (Glc)3 (GlcNAc)2 (Man)9 (PP-Dol)1. Dolichyl D-glucosyl phosphate + G10599 <=> Dolichyl phosphate + G00008 (R06264, EC 2.4.1.256). Catalysed by alpha-1,2-glucosyltransferase: EGR_06905.

## Tetrahydrofolate biosynthesis, GTP => THF (module M00126, partly present)
1. GTP <=> Formamidopyrimidine nucleoside triphosphate. Reaction R00428 (EGR_05047), as in step 1 of module M00842.
2. Formamidopyrimidine nucleoside triphosphate <=> 2,5-Diaminopyrimidine nucleoside triphosphate. Reaction R05046 (EGR_05047), as in step 2 of module M00842.
3. 2,5-Diaminopyrimidine nucleoside triphosphate <=> 2,5-Diamino-6-(5'-triphosphoryl-3',4'-trihydroxy-2'-oxopentyl)-amino-4-oxopyrimidine. Reaction R05048 (EGR_05047), as in step 3 of module M00842.
